One subsystem of iZM4_478 (danlab-uw/zmRBA), a genome-scale metabolic model of Zymomonas mobilis subsp. mobilis ZM4 = ATCC 31821: 92 reactions and 32 genes.

- Acetoacetyl-ACP + H+ + NADPH <=> (3R)-3-Hydroxyacyl-[acyl-carrier protein] + NADP+ in the cytoplasm. 3-oxoacyl-[acyl-carrier-protein] reductase (n-C4:0) (EC 1.1.1.100), encoded by ZMO1222.
- (3R)-3-Hydroxyacyl-[acyl-carrier protein] => But-2-enoyl-[acyl-carrier protein] + H2O in the cytoplasm. 3-hydroxyacyl-[acyl-carrier-protein] dehydratase (n-C4:0) (EC 4.2.1.58), encoded by ZMO1146.
- But-2-enoyl-[acyl-carrier protein] + H+ + NADH => Butyryl-ACP (n-C4:0ACP) + NAD+ in the cytoplasm. enoyl-[acyl-carrier-protein] reductase (NADH) (n-C4:0) (EC 1.3.1.9), encoded by ZMO1692.
- Butyryl-ACP (n-C4:0ACP) + H+ + Malonyl-[acyl-carrier protein] => 3-Oxohexanoyl-[acyl-carrier protein] + acyl carrier protein + CO2 in the cytoplasm. 3-oxoacyl-[acyl-carrier-protein] synthase (n-C6:0) (EC 2.3.1.41), encoded by ZMO1278.
- 3-Oxohexanoyl-[acyl-carrier protein] + H+ + NADPH <=> (R)-3-Hydroxyhexanoyl-[acyl-carrier protein] + NADP+ in the cytoplasm. 3-oxoacyl-[acyl-carrier-protein] reductase (n-C6:0) (EC 1.1.1.100), encoded by ZMO1222.
- (R)-3-Hydroxyhexanoyl-[acyl-carrier protein] => H2O + trans-Hex-2-enoyl-[acyl-carrier protein] in the cytoplasm. 3-hydroxyacyl-[acyl-carrier-protein] dehydratase (n-C6:0) (EC 4.2.1.58), encoded by ZMO1146.
- H+ + NADH + trans-Hex-2-enoyl-[acyl-carrier protein] => Hexanoyl-ACP (n-C6:0ACP) + NAD+ in the cytoplasm. enoyl-[acyl-carrier-protein] reductase (NADH) (n-C6:0) (EC 1.3.1.9), encoded by ZMO1692.
- H+ + Hexanoyl-ACP (n-C6:0ACP) + Malonyl-[acyl-carrier protein] => 3-Oxooctanoyl-[acyl-carrier protein] + acyl carrier protein + CO2 in the cytoplasm. 3-oxoacyl-[acyl-carrier-protein] synthase (n-C8:0) (EC 2.3.1.41), encoded by ZMO1278.
- 3-Oxooctanoyl-[acyl-carrier protein] + H+ + NADPH <=> (R)-3-Hydroxyoctanoyl-[acyl-carrier protein] + NADP+ in the cytoplasm. 3-oxoacyl-[acyl-carrier-protein] reductase (n-C8:0) (EC 1.1.1.100), encoded by ZMO1222.
- (R)-3-Hydroxyoctanoyl-[acyl-carrier protein] => H2O + trans-Oct-2-enoyl-[acyl-carrier protein] in the cytoplasm. 3-hydroxyacyl-[acyl-carrier-protein] dehydratase (n-C8:0) (EC 4.2.1.58), encoded by ZMO1146.
- H+ + NADH + trans-Oct-2-enoyl-[acyl-carrier protein] => NAD+ + Octanoyl-ACP (n-C8:0ACP) in the cytoplasm. enoyl-[acyl-carrier-protein] reductase (NADH) (n-C8:0) (EC 1.3.1.9), encoded by ZMO1692.
- H+ + Malonyl-[acyl-carrier protein] + Octanoyl-ACP (n-C8:0ACP) => 3-Oxodecanoyl-[acyl-carrier protein] + acyl carrier protein + CO2 in the cytoplasm. 3-oxoacyl-[acyl-carrier-protein] synthase (n-C10:0) (EC 2.3.1.41), encoded by ZMO1278.
- 3-Oxodecanoyl-[acyl-carrier protein] + H+ + NADPH <=> (R)-3-Hydroxydecanoyl-[acyl-carrier protein] + NADP+ in the cytoplasm. 3-oxoacyl-[acyl-carrier-protein] reductase (n-C10:0) (EC 1.1.1.100), encoded by ZMO1222.
- (R)-3-Hydroxydecanoyl-[acyl-carrier protein] => H2O + trans-Dec-2-enoyl-[acyl-carrier protein] in the cytoplasm. 3-hydroxyacyl-[acyl-carrier-protein] dehydratase (n-C10:0) (EC 4.2.1.60), encoded by ZMO1146.
- H+ + NADH + trans-Dec-2-enoyl-[acyl-carrier protein] => Decanoyl-ACP (n-C10:0ACP) + NAD+ in the cytoplasm. enoyl-[acyl-carrier-protein] reductase (NADH) (n-C10:0) (EC 1.3.1.9), encoded by ZMO1692.
- Decanoyl-ACP (n-C10:0ACP) + H+ + Malonyl-[acyl-carrier protein] => 3-Oxododecanoyl-[acyl-carrier protein] + acyl carrier protein + CO2 in the cytoplasm. 3-oxoacyl-[acyl-carrier-protein] synthase (n-C12:0) (EC 2.3.1.41), encoded by ZMO1278.
- 3-Oxododecanoyl-[acyl-carrier protein] + H+ + NADPH <=> (R)-3-Hydroxydodecanoyl-[acyl-carrier protein] + NADP+ in the cytoplasm. 3-oxoacyl-[acyl-carrier-protein] reductase (n-C12:0) (EC 1.1.1.100), encoded by ZMO1222.
- (R)-3-Hydroxydodecanoyl-[acyl-carrier protein] => H2O + trans-Dodec-2-enoyl-[acyl-carrier protein] in the cytoplasm. 3-hydroxyacyl-[acyl-carrier-protein] dehydratase (n-C12:0) (EC 4.2.1.61), encoded by ZMO1146.
- H+ + NADH + trans-Dodec-2-enoyl-[acyl-carrier protein] => Dodecanoyl-ACP (n-C12:0ACP) + NAD+ in the cytoplasm. enoyl-[acyl-carrier-protein] reductase (NADH) (n-C12:0) (EC 1.3.1.9), encoded by ZMO1692.
- Dodecanoyl-ACP (n-C12:0ACP) + H+ + Malonyl-[acyl-carrier protein] => 3-Oxotetradecanoyl-[acyl-carrier protein] + acyl carrier protein + CO2 in the cytoplasm. 3-oxoacyl-[acyl-carrier-protein] synthase (n-C14:0) (EC 2.3.1.41), encoded by ZMO1278.
- 3-Oxotetradecanoyl-[acyl-carrier protein] + H+ + NADPH <=> (R)-3-Hydroxytetradecanoyl-[acyl-carrier protein] + NADP+ in the cytoplasm. 3-oxoacyl-[acyl-carrier-protein] reductase (n-C14:0) (EC 1.1.1.100), encoded by ZMO1222.
- (R)-3-Hydroxytetradecanoyl-[acyl-carrier protein] => H2O + trans-Tetradec-2-enoyl-[acyl-carrier protein] in the cytoplasm. 3-hydroxyacyl-[acyl-carrier-protein] dehydratase (n-C14:0) (EC 4.2.1.61), encoded by ZMO1146.
- H+ + NADH + trans-Tetradec-2-enoyl-[acyl-carrier protein] => Myristoyl-ACP (n-C14:0ACP) + NAD+ in the cytoplasm. enoyl-[acyl-carrier-protein] reductase (NADH) (n-C14:0) (EC 1.3.1.9), encoded by ZMO1692.
- H+ + Malonyl-[acyl-carrier protein] + Myristoyl-ACP (n-C14:0ACP) => 3-Oxohexadecanoyl-[acyl-carrier protein] + acyl carrier protein + CO2 in the cytoplasm. 3-oxoacyl-[acyl-carrier-protein] synthase (n-C16:0) (EC 2.3.1.41), encoded by ZMO1278.
- 3-Oxohexadecanoyl-[acyl-carrier protein] + H+ + NADPH <=> R-3-hydroxypalmitoyl-[acyl-carrier protein] + NADP+ in the cytoplasm. 3-oxoacyl-[acyl-carrier-protein] reductase (n-C16:0) (EC 1.1.1.100), encoded by ZMO1222.
- R-3-hydroxypalmitoyl-[acyl-carrier protein] => H2O + trans-Hexadec-2-enoyl-[acyl-carrier protein] in the cytoplasm. 3-hydroxyacyl-[acyl-carrier-protein] dehydratase (n-C16:0) (EC 4.2.1.61), encoded by ZMO1146.
- H+ + NADH + trans-Hexadec-2-enoyl-[acyl-carrier protein] => NAD+ + Palmitoyl-ACP (n-C16:0ACP) in the cytoplasm. enoyl-[acyl-carrier-protein] reductase (NADH) (n-C16:0) (EC 1.3.1.9), encoded by ZMO1692.
- H+ + Malonyl-[acyl-carrier protein] + Palmitoyl-ACP (n-C16:0ACP) => 3-Oxooctadecanoyl-[acyl-carrier protein] + acyl carrier protein + CO2 in the cytoplasm. 3-oxoacyl-[acyl-carrier-protein] synthase (n-C18:0) (EC 2.3.1.41), encoded by ZMO1278.
- 3-Oxooctadecanoyl-[acyl-carrier protein] + H+ + NADPH <=> (R)-3-Hydroxyoctadecanoyl-[acyl-carrier protein] + NADP+ in the cytoplasm. 3-oxoacyl-[acyl-carrier-protein] reductase (n-C18:0) (EC 1.1.1.100), encoded by ZMO1222.
- (R)-3-Hydroxyoctadecanoyl-[acyl-carrier protein] => H2O + trans-octadec-2-enoyl-[acyl-carrier protein] in the cytoplasm. 3-hydroxyacyl-[acyl-carrier-protein] dehydratase (n-C18:0) (EC 4.2.1.61), encoded by ZMO1146.
- H+ + NADH + trans-octadec-2-enoyl-[acyl-carrier protein] => NAD+ + Octadecanoyl-ACP (n-C18:0ACP) in the cytoplasm. enoyl-[acyl-carrier-protein] reductase (NADH) (n-C18:0) (EC 1.3.1.9), encoded by ZMO1692.
- H+ + NADPH + trans-octadec-2-enoyl-[acyl-carrier protein] => NADP+ + Octadecanoyl-ACP (n-C18:0ACP) in the cytoplasm. enoyl-[acyl-carrier-protein] reductase (NADPH) (n-C18:0) (EC 1.3.1.10), encoded by ZMO1692.
- H+ + NADPH + trans-Hexadec-2-enoyl-[acyl-carrier protein] => NADP+ + Palmitoyl-ACP (n-C16:0ACP) in the cytoplasm. enoyl-[acyl-carrier-protein] reductase (NADPH) (n-C16:0) (EC 1.3.1.10), encoded by ZMO1692.
- H+ + NADPH + trans-Tetradec-2-enoyl-[acyl-carrier protein] => Myristoyl-ACP (n-C14:0ACP) + NADP+ in the cytoplasm. enoyl-[acyl-carrier-protein] reductase (NADPH) (n-C14:0) (EC 1.3.1.10), encoded by ZMO1692.
- H+ + NADPH + trans-Dodec-2-enoyl-[acyl-carrier protein] => Dodecanoyl-ACP (n-C12:0ACP) + NADP+ in the cytoplasm. enoyl-[acyl-carrier-protein] reductase (NADPH) (n-C12:0) (EC 1.3.1.10), encoded by ZMO1692.
- H+ + NADPH + trans-Dec-2-enoyl-[acyl-carrier protein] => Decanoyl-ACP (n-C10:0ACP) + NADP+ in the cytoplasm. enoyl-[acyl-carrier-protein] reductase (NADPH) (n-C10:0) (EC 1.3.1.10), encoded by ZMO1692.
- trans-Dec-2-enoyl-[acyl-carrier protein] <=> cis-dec-3-enoyl-[acyl-carrier protein] (n-C10:1) in the cytoplasm. trans-2-decenoyl-ACP isomerase, encoded by ZMO1146.
- cis-dec-3-enoyl-[acyl-carrier protein] (n-C10:1) + H+ + Malonyl-[acyl-carrier protein] => 3-oxo-cis-dodec-5-enoyl-[acyl-carrier protein] + acyl carrier protein + CO2 in the cytoplasm. 3-oxoacyl-[acyl-carrier-protein] synthase (n-C12:1) (EC 2.3.1.41), encoded by ZMO1278.
- 3-oxo-cis-dodec-5-enoyl-[acyl-carrier protein] + H+ + NADPH => (R)-3-hydroxy-cis-dodec-5-enoyl-[acyl-carrier protein] + NADP+ in the cytoplasm. 3-oxoacyl-[acyl-carrier-protein] reductase (n-C12:1) (EC 1.1.1.100), encoded by ZMO1222.
- (R)-3-hydroxy-cis-dodec-5-enoyl-[acyl-carrier protein] => H2O + trans-3-cis-5-dodecenoyl-[acyl-carrier protein] in the cytoplasm. 3-hydroxyacyl-[acyl-carrier-protein] dehydratase (n-C12:1) (EC 4.2.1.61), encoded by ZMO1146.
- H+ + NADH + trans-3-cis-5-dodecenoyl-[acyl-carrier protein] => cis-dodec-5-enoyl-[acyl-carrier protein] (n-C12:1) + NAD+ in the cytoplasm. enoyl-[acyl-carrier-protein] reductase (NADH) (n-C12:1) (EC 1.3.1.9), encoded by ZMO1692.
- cis-dodec-5-enoyl-[acyl-carrier protein] (n-C12:1) + H+ + Malonyl-[acyl-carrier protein] => 3-oxo-cis-myristol-7-eoyl-[acyl-carrier protein] + acyl carrier protein + CO2 in the cytoplasm. 3-oxoacyl-[acyl-carrier-protein] synthase (n-C14:1) (EC 2.3.1.41), encoded by ZMO1278.
- 3-oxo-cis-myristol-7-eoyl-[acyl-carrier protein] + H+ + NADPH => (R)-3-hydroxy-cis-myristol-7-eoyl-[acyl-carrier protein] + NADP+ in the cytoplasm. 3-oxoacyl-[acyl-carrier-protein] reductase (n-C14:1) (EC 1.1.1.100), encoded by ZMO1222.
- (R)-3-hydroxy-cis-myristol-7-eoyl-[acyl-carrier protein] => H2O + trans-3-cis-7-myristoleoyl-[acyl-carrier protein] in the cytoplasm. 3-hydroxyacyl-[acyl-carrier-protein] dehydratase (n-C14:1) (EC 4.2.1.61), encoded by ZMO1146.
- H+ + NADH + trans-3-cis-7-myristoleoyl-[acyl-carrier protein] => NAD+ + cis-tetradec-7-enoyl-[acyl-carrier protein] (n-C14:1) in the cytoplasm. enoyl-[acyl-carrier-protein] reductase (NADH) (n-C14:1) (EC 1.3.1.9), encoded by ZMO1692.
- H+ + Malonyl-[acyl-carrier protein] + cis-tetradec-7-enoyl-[acyl-carrier protein] (n-C14:1) => 3-oxo-cis-palm-9-eoyl-[acyl-carrier protein] + acyl carrier protein + CO2 in the cytoplasm. 3-oxoacyl-[acyl-carrier-protein] synthase (n-C16:1) (EC 2.3.1.41), encoded by ZMO1278.
- 3-oxo-cis-palm-9-eoyl-[acyl-carrier protein] + H+ + NADPH => (R)-3-hydroxy-cis-palm-9-eoyl-[acyl-carrier protein] + NADP+ in the cytoplasm. 3-oxoacyl-[acyl-carrier-protein] reductase (n-C16:1) (EC 1.1.1.100), encoded by ZMO1222.
- (R)-3-hydroxy-cis-palm-9-eoyl-[acyl-carrier protein] => H2O + trans-3-cis-9-palmitoleoyl-[acyl-carrier protein] in the cytoplasm. 3-hydroxyacyl-[acyl-carrier-protein] dehydratase (n-C16:1) (EC 4.2.1.61), encoded by ZMO1146.
- H+ + NADH + trans-3-cis-9-palmitoleoyl-[acyl-carrier protein] => cis-hexadec-9-enoyl-[acyl-carrier protein] (n-C16:1) + NAD+ in the cytoplasm. enoyl-[acyl-carrier-protein] reductase (NADH) (n-C16:1) (EC 1.3.1.9), encoded by ZMO1692.
- H+ + cis-hexadec-9-enoyl-[acyl-carrier protein] (n-C16:1) + Malonyl-[acyl-carrier protein] => 3-oxo-cis-vacc-11-enoyl-[acyl-carrier protein] + acyl carrier protein + CO2 in the cytoplasm. 3-oxoacyl-[acyl-carrier-protein] synthase (n-C18:1) (EC 2.3.1.41), encoded by ZMO1278.
- 3-oxo-cis-vacc-11-enoyl-[acyl-carrier protein] + H+ + NADPH => (R)-3-hydroxy-cis-vacc-11-enoyl-[acyl-carrier protein] + NADP+ in the cytoplasm. 3-oxoacyl-[acyl-carrier-protein] reductase (n-C18:1) (EC 1.1.1.100), encoded by ZMO1222.
- (R)-3-hydroxy-cis-vacc-11-enoyl-[acyl-carrier protein] => H2O + trans-3-cis-11-vacceoyl-[acyl-carrier protein] in the cytoplasm. 3-hydroxyacyl-[acyl-carrier-protein] dehydratase (n-C18:1) (EC 4.2.1.61), encoded by ZMO1146.
- H+ + NADH + trans-3-cis-11-vacceoyl-[acyl-carrier protein] => NAD+ + cis-octadec-11-enoyl-[acyl-carrier protein] (n-C18:1) in the cytoplasm. enoyl-[acyl-carrier-protein] reductase (NADH) (n-C18:1) (EC 1.3.1.9), encoded by ZMO1692.
- H+ + NADPH + trans-3-cis-11-vacceoyl-[acyl-carrier protein] => NADP+ + cis-octadec-11-enoyl-[acyl-carrier protein] (n-C18:1) in the cytoplasm. enoyl-[acyl-carrier-protein] reductase (NADPH) (n-C18:1) (EC 1.3.1.10), encoded by ZMO1692.
- H+ + NADPH + trans-3-cis-9-palmitoleoyl-[acyl-carrier protein] => cis-hexadec-9-enoyl-[acyl-carrier protein] (n-C16:1) + NADP+ in the cytoplasm. enoyl-[acyl-carrier-protein] reductase (NADPH) (n-C16:1) (EC 1.3.1.10), encoded by ZMO1692.
- H+ + NADPH + trans-3-cis-7-myristoleoyl-[acyl-carrier protein] => NADP+ + cis-tetradec-7-enoyl-[acyl-carrier protein] (n-C14:1) in the cytoplasm. enoyl-[acyl-carrier-protein] reductase (NADPH) (n-C14:1) (EC 1.3.1.10), encoded by ZMO1692.
- H+ + NADPH + trans-3-cis-5-dodecenoyl-[acyl-carrier protein] => cis-dodec-5-enoyl-[acyl-carrier protein] (n-C12:1) + NADP+ in the cytoplasm. enoyl-[acyl-carrier-protein] reductase (NADPH) (n-C12:1) (EC 1.3.1.10), encoded by ZMO1692.
- H+ + NADPH + trans-Oct-2-enoyl-[acyl-carrier protein] => NADP+ + Octanoyl-ACP (n-C8:0ACP) in the cytoplasm. enoyl-[acyl-carrier-protein] reductase (NADPH) (n-C8:0) (EC 1.3.1.10), encoded by ZMO1692.
- H+ + NADPH + trans-Hex-2-enoyl-[acyl-carrier protein] => Hexanoyl-ACP (n-C6:0ACP) + NADP+ in the cytoplasm. enoyl-[acyl-carrier-protein] reductase (NADPH) (n-C6:0) (EC 1.3.1.10), encoded by ZMO1692.
- But-2-enoyl-[acyl-carrier protein] + H+ + NADPH => Butyryl-ACP (n-C4:0ACP) + NADP+ in the cytoplasm. enoyl-[acyl-carrier-protein] reductase (NADPH) (n-C4:0) (EC 1.3.1.10), encoded by ZMO1692.
- 2 D-Alanine + ATP <=> ADP + D-Alanyl-D-alanine + H+ + Phosphate in the cytoplasm. D-alanine-D-alanine ligase (reversible) (EC 6.3.2.4), encoded by ZMO0834.
- D-Alanyl-D-alanine + ATP + UDP-N-acetylmuramoyl-L-alanyl-D-gamma-glutamyl-meso-2,6-diaminopimelate => ADP + H+ + Phosphate + UDP-N-acetylmuramoyl-L-alanyl-D-glutamyl-meso-2,6-diaminopimeloyl-D-alanyl-D-alanine in the cytoplasm. UDP-N-acetylmuramoyl-L-alanyl-D-glutamyl-meso-2,6-diaminopimeloyl-D-alanyl-D-alanine synthetase (EC 6.3.2.15), encoded by ZMO0827.
- Undecaprenyl phosphate + UDP-N-acetylmuramoyl-L-alanyl-D-glutamyl-meso-2,6-diaminopimeloyl-D-alanyl-D-alanine => Undecaprenyl-diphospho-N-acetylmuramoyl-L-alanyl-D-glutamyl-meso-2,6-diaminopimeloyl-D-alanyl-D-alanine + UMP in the cytoplasm. phospho-N-acetylmuramoyl-pentapeptide-transferase (meso-2,6-diaminopimelate) (EC 2.7.8.13), encoded by ZMO0828.
- UDP-N-acetyl-D-glucosamine + Undecaprenyl-diphospho-N-acetylmuramoyl-L-alanyl-D-glutamyl-meso-2,6-diaminopimeloyl-D-alanyl-D-alanine => H+ + Undecaprenyl-diphospho-N-acetylmuramoyl-(N-acetylglucosamine)-L-ala-D-glu-meso-2,6-diaminopimeloyl-D-ala-D-ala + UDP in the cytoplasm. UDP-N-acetylglucosamine-N-acetylmuramyl-(pentapeptide)pyrophosphoryl-undecaprenol N-acetylglucosamine transferase (EC 2.4.1.227), encoded by ZMO0831.
- Acetyl-CoA + D-Glucosamine 1-phosphate => N-Acetyl-D-glucosamine 1-phosphate + CoA + H+ in the cytoplasm. glucosamine-1-phosphate N-acetyltransferase (EC 2.3.1.157), encoded by ZMO0498.
- N-Acetyl-D-glucosamine 1-phosphate + H+ + UTP => Diphosphate + UDP-N-acetyl-D-glucosamine in the cytoplasm. UDP-N-acetylglucosamine diphosphorylase (EC 2.7.7.23), encoded by ZMO0498.
- Tetrahydroxybacteriohopane + UDP-N-acetyl-D-glucosamine => H+ + Bacteriohopanetetrol-acetylglucosamine + UDP in the cytoplasm. 0, encoded by ZMO0972.
- H2O + Bacteriohopanetetrol-acetylglucosamine => Acetate + H+ + Tetrahydroxybacteriohopane-glucosamine in the cytoplasm. HPN5, encoded by ZMO0974.
- Tetrahydroxybacteriohopane-glucosamine <=> Tetrahydroxybacteriohopane cyclitol ether in the cytoplasm. HPN6, encoded by ZMO0973.
- Phosphoenolpyruvate + UDP-N-acetyl-D-glucosamine => Phosphate + UDP-N-acetyl-3-O-(1-carboxyvinyl)-D-glucosamine in the cytoplasm. UDP-N-acetylglucosamine 1-carboxyvinyltransferase (EC 2.5.1.7), encoded by ZMO1724.
- H+ + NADPH + UDP-N-acetyl-3-O-(1-carboxyvinyl)-D-glucosamine => NADP+ + UDP-N-acetylmuramate in the cytoplasm. UDP-N-acetylenolpyruvoylglucosamine reductase (EC 1.1.1.158), encoded by ZMO0833.
- L-Alanine + ATP + UDP-N-acetylmuramate => ADP + H+ + Phosphate + UDP-N-acetylmuramoyl-L-alanine in the cytoplasm. UDP-N-acetylmuramoyl-L-alanine synthetase (EC 6.3.2.8), encoded by ZMO0832.
- ATP + D-Glutamate + UDP-N-acetylmuramoyl-L-alanine => ADP + H+ + Phosphate + UDP-N-acetylmuramoyl-L-alanyl-D-glutamate in the cytoplasm. UDP-N-acetylmuramoyl-L-alanyl-D-glutamate synthetase (EC 6.3.2.9), encoded by ZMO0829.
- meso-2,6-Diaminoheptanedioate + ATP + UDP-N-acetylmuramoyl-L-alanyl-D-glutamate => ADP + H+ + Phosphate + UDP-N-acetylmuramoyl-L-alanyl-D-gamma-glutamyl-meso-2,6-diaminopimelate in the cytoplasm. UDP-N-acetylmuramoyl-L-alanyl-D-glutamyl-meso-2,6-diaminopimelate synthetase (EC 6.3.2.13), encoded by ZMO0826.
- D-Glucose 1-phosphate + H+ + UTP => Diphosphate + UDPglucose in the cytoplasm. UTP-glucose-1-phosphate uridylyltransferase (irreversible) (EC 2.7.7.9), encoded by ZMO1767.
- H2O + 2 NAD+ + UDPglucose => 3 H+ + 2 NADH + UDP-D-glucuronate in the cytoplasm. UDPglucose 6-dehydrogenase (EC 1.1.1.22), encoded by ZMO0819.
- UDP-D-glucuronate <=> UDP-D-galacturonate in the cytoplasm. UDP-glucuronate 4-epimerase (EC 5.1.3.6), encoded by ZMO0941.
- D-Fructose 6-phosphate + L-Glutamine => D-Glucosamine 6-phosphate + L-Glutamate in the cytoplasm. glutamine-fructose-6-phosphate transaminase (EC 2.6.1.16), encoded by ZMO0056.
- D-Glucosamine 1-phosphate <=> D-Glucosamine 6-phosphate in the cytoplasm. phosphoglucosamine mutase (EC 5.4.2.10), encoded by ZMO1002.
- D-Glutamate <=> L-Glutamate in the cytoplasm. glutamate racemase (EC 5.1.1.3), encoded by ZMO1197.
- GTP + H+ + D-Mannose 1-phosphate => GDP-D-mannose + Diphosphate in the cytoplasm. mannose-1-phosphate guanylyltransferase (EC 2.7.7.13), encoded by ZMO1233.
- GDP + H+ + D-Mannose 1-phosphate => GDP-D-mannose + Phosphate in the cytoplasm. mannose-1-phosphate guanylyltransferase (GDP) (EC 2.7.7.22), encoded by ZMO1233.
- H2O + 1D-myo-Inositol 1-phosphate => myo-Inositol + Phosphate in the cytoplasm. myo-inositol 1-phosphatase (EC 3.1.3.25), encoded by ZMO0329.
- 2 Farnesyl diphosphate + H+ + NADPH => NADP+ + 2 Diphosphate + Squalene in the cytoplasm. Squalene synthase (EC 2.5.1.21), encoded by ZMO0869 or ZMO0870.
- Squalene <=> Diploptene in the cytoplasm. Squalene-hopene cyclase (EC 5.4.99.17), encoded by ZMO0872 or ZMO1548.
- S-Adenosyl-L-methionine + 2 Flavodoxin reduced + H+ + Diploptene => Adenosylhopane + 2 flavodoxin semi oxidized + L-Methionine in the cytoplasm. Adenosylhopane synthase (flavodoxin), encoded by ZMO0874.
- Adenosylhopane + H2O => Adenine + Ribosylhopane in the cytoplasm. Ribosylhopane Synthase (hpnG), encoded by ZMO0873.
- H+ + NADPH + Ribosylhopane => NADP+ + Tetrahydroxybacteriohopane in the cytoplasm. Bacteriohopanetetrol Synthase, no gene assigned.
- S-Adenosyl-L-methionine + H+ + Diploptene + Ferredoxin (reduced form 4:2) => Adenosylhopane + L-Methionine + Ferredoxin (oxidized form 4:2) in the cytoplasm. Adenosylhopane synthase (ferredoxin), encoded by ZMO0874.
- H2O + Squalene <=> Diplopterol in the cytoplasm. Squalene-hopanol cyclase (EC 4.2.1.129), encoded by ZMO0872 or ZMO1548.
- H2O + Undecaprenyl diphosphate => H+ + Phosphate + Undecaprenyl phosphate in the cytoplasm. undecaprenyl-diphosphatase (EC 3.6.1.27), encoded by ZMO1115.
- H2O + Undecaprenyl diphosphate => H+ + Phosphate + Undecaprenyl phosphate in the periplasm. undecaprenyl-diphosphatase (periplasm) (EC 3.6.1.27), encoded by ZMO1115.

Genes: ZMO1146, ZMO1222, ZMO1278, ZMO0834, ZMO1692, ZMO0498, ZMO1767, ZMO0056, ZMO1197, ZMO0972, ZMO0974, ZMO0973, ZMO1233, ZMO0329, ZMO0828, ZMO1002, ZMO0872, ZMO1548, ZMO0869, ZMO0870, ZMO0826, ZMO1724, ZMO0831, ZMO0829, ZMO0832, ZMO0833, ZMO1115, ZMO0819, ZMO0941, ZMO0827, ZMO0874, ZMO0873

Subsystem: Cell Envelope Biosynthesis